Reactions with no subsystem in Ligilactobacillus aviarius (part 2 of 2)
Subsystem of Lactobacillus aviarius strain UMNLAv9 (Tjmoutinho/Lactobacillus), a genome-scale metabolic model of Ligilactobacillus aviarius. It holds 284 reactions and 182 genes.

138. 6-methyl-3-oxo-octanoyl-ACP:NADP+ oxidoreductase, EC 1.1.1.0
   NADPH + H+ + 6-methyl-3-oxo-octanoyl-ACP => NADP + 6-methyl-3-hydroxy-octanoyl-ACP  (cytosol)

139. 6-methyl-3-hydroxy-octanoyl-ACP hydro-lyase, EC 4.2.1.0
   6-methyl-3-hydroxy-octanoyl-ACP => H2O + 6-methyl-trans-oct-2-enoyl-ACP  (cytosol)

140. 6-methyl-trans-oct-2-enoyl-ACP:NAD+ oxidoreductase (A-specific), EC 1.3.1.0
   NADH + H+ + 6-methyl-trans-oct-2-enoyl-ACP => NAD + 6-methyl-octanoyl-ACP  (cytosol)
   Genes: 1606__SBML_DOT3SBML_DOT__peg_._256

141. 6-methyl-octanoyl-ACP:malonyl-[acyl-carrier-protein] C-acyltransferase (decarboxylating), EC 2.3.1.0
   Malonyl-acyl-carrierprotein- + 6-methyl-octanoyl-ACP => CO2 + ACP + 8-methyl-3-oxo-decanoyl-ACP  (cytosol)
   Genes: (1606__SBML_DOT3SBML_DOT__peg_._1141 or 1606__SBML_DOT3SBML_DOT__peg_._246) and 1606__SBML_DOT3SBML_DOT__peg_._250

142. 8-methyl-3-oxo-decanoyl-ACP:NADP+ oxidoreductase, EC 1.1.1.0
   NADPH + H+ + 8-methyl-3-oxo-decanoyl-ACP => NADP + 8-methyl-3-hydroxy-decanoyl-ACP  (cytosol)

143. 8-methyl-3-hydroxy-decanoyl-ACP hydro-lyase, EC 4.2.1.0
   8-methyl-3-hydroxy-decanoyl-ACP => H2O + 8-methyl-trans-dec-2-enoyl-ACP  (cytosol)

144. 8-methyl-trans-dec-2-enoyl-ACP:NAD+ oxidoreductase (A-specific), EC 1.3.1.0
   NADH + H+ + 8-methyl-trans-dec-2-enoyl-ACP => NAD + 8-methyl-decanoyl-ACP  (cytosol)
   Genes: 1606__SBML_DOT3SBML_DOT__peg_._256

145. 8-methyl-decanoyl-ACP:malonyl-[acyl-carrier-protein] C-acyltransferase (decarboxylating), EC 2.3.1.0
   Malonyl-acyl-carrierprotein- + 8-methyl-decanoyl-ACP => CO2 + ACP + 10-methyl-3-oxo-dodecanoyl-ACP  (cytosol)
   Genes: (1606__SBML_DOT3SBML_DOT__peg_._1141 or 1606__SBML_DOT3SBML_DOT__peg_._246) and 1606__SBML_DOT3SBML_DOT__peg_._250

146. 10-methyl-3-oxo-dodecanoyl-ACP:NADP+ oxidoreductase, EC 1.1.1.0
   NADPH + H+ + 10-methyl-3-oxo-dodecanoyl-ACP => NADP + 10-methyl-3-hydroxy-dodecanoyl-ACP  (cytosol)

147. 10-methyl-3-hydroxy-dodecanoyl-ACP hydro-lyase, EC 4.2.1.0
   10-methyl-3-hydroxy-dodecanoyl-ACP => H2O + 10-methyl-trans-dodec-2-enoyl-ACP  (cytosol)

148. 10-methyl-trans-dodec-2-enoyl-ACP:NAD+ oxidoreductase (A-specific), EC 1.3.1.0
   NADH + H+ + 10-methyl-trans-dodec-2-enoyl-ACP => NAD + 10-methyl-dodecanoyl-ACP  (cytosol)
   Genes: 1606__SBML_DOT3SBML_DOT__peg_._256

149. 10-methyl-dodecanoyl-ACP:malonyl-[acyl-carrier-protein] C-acyltransferase (decarboxylating), EC 2.3.1.0
   Malonyl-acyl-carrierprotein- + 10-methyl-dodecanoyl-ACP => CO2 + ACP + 12-methyl-3-oxo-tetra-decanoyl-ACP  (cytosol)
   Genes: (1606__SBML_DOT3SBML_DOT__peg_._1141 or 1606__SBML_DOT3SBML_DOT__peg_._246) and 1606__SBML_DOT3SBML_DOT__peg_._250

150. 12-methyl-3-oxo-tetra-decanoyl-ACP:NADP+ oxidoreductase, EC 1.1.1.0
   NADPH + H+ + 12-methyl-3-oxo-tetra-decanoyl-ACP => NADP + 12-methyl-3-hydroxy-tetra-decanoyl-ACP  (cytosol)

151. 12-methyl-3-hydroxy-tetra-decanoyl-ACP hydro-lyase, EC 4.2.1.0
   12-methyl-3-hydroxy-tetra-decanoyl-ACP => H2O + 12-methyl-trans-tetra-dec-2-enoyl-ACP  (cytosol)

152. 12-methyl-trans-tetra-dec-2-enoyl-ACP:NAD+ oxidoreductase (A-specific), EC 1.3.1.0
   NADH + H+ + 12-methyl-trans-tetra-dec-2-enoyl-ACP => NAD + 12-methyl-tetra-decanoyl-ACP  (cytosol)
   Genes: 1606__SBML_DOT3SBML_DOT__peg_._256

153. 12-methyl-tetra-decanoyl-ACP:malonyl-[acyl-carrier-protein] C-acyltransferase (decarboxylating), EC 2.3.1.0
   Malonyl-acyl-carrierprotein- + 12-methyl-tetra-decanoyl-ACP => CO2 + ACP + 14-methyl-3-oxo-hexa-decanoyl-ACP  (cytosol)
   Genes: (1606__SBML_DOT3SBML_DOT__peg_._1141 or 1606__SBML_DOT3SBML_DOT__peg_._246) and 1606__SBML_DOT3SBML_DOT__peg_._250

154. 14-methyl-3-oxo-hexa-decanoyl-ACP:NADP+ oxidoreductase, EC 1.1.1.0
   NADPH + H+ + 14-methyl-3-oxo-hexa-decanoyl-ACP => NADP + 14-methyl-3-hydroxy-hexa-decanoyl-ACP  (cytosol)

155. 14-methyl-3-hydroxy-hexa-decanoyl-ACP hydro-lyase, EC 4.2.1.0
   14-methyl-3-hydroxy-hexa-decanoyl-ACP => H2O + 14-methyl-trans-hexa-dec-2-enoyl-ACP  (cytosol)

156. 14-methyl-trans-hexa-dec-2-enoyl-ACP:NAD+ oxidoreductase (A-specific), EC 1.3.1.0
   NADH + H+ + 14-methyl-trans-hexa-dec-2-enoyl-ACP => NAD + 14-methyl-hexa-decanoyl-ACP  (cytosol)
   Genes: 1606__SBML_DOT3SBML_DOT__peg_._256

157. DNA replication
   => DNA replication  (cytosol)
   Genes: 1606__SBML_DOT3SBML_DOT__peg_._1038 and 1606__SBML_DOT3SBML_DOT__peg_._1045 and 1606__SBML_DOT3SBML_DOT__peg_._1330 and 1606__SBML_DOT3SBML_DOT__peg_._1379 and 1606__SBML_DOT3SBML_DOT__peg_._1393 and 1606__SBML_DOT3SBML_DOT__peg_._1441 and 1606__SBML_DOT3SBML_DOT__peg_._565 and 1606__SBML_DOT3SBML_DOT__peg_._809 and 1606__SBML_DOT3SBML_DOT__peg_._81 and 1606__SBML_DOT3SBML_DOT__peg_._810 and 1606__SBML_DOT3SBML_DOT__peg_._819 and 1606__SBML_DOT3SBML_DOT__peg_._82 and 1606__SBML_DOT3SBML_DOT__peg_._833 and 1606__SBML_DOT3SBML_DOT__peg_._839 and 1606__SBML_DOT3SBML_DOT__peg_._840 and 1606__SBML_DOT3SBML_DOT__peg_._86 and 1606__SBML_DOT3SBML_DOT__peg_._87 and 1606__SBML_DOT3SBML_DOT__peg_._89 and 1606__SBML_DOT3SBML_DOT__peg_._923

158. aminopeptidase, EC 3.4.13.18
   H2O + gly-asp-L <=> Glycine + L-Aspartate  (cytosol)
   Genes: 1606__SBML_DOT3SBML_DOT__peg_._655

159. Gly-Phe aminopeptidase, EC 3.4.11.2
   H2O + Gly-Phe <=> Glycine + L-Phenylalanine  (cytosol)
   Genes: 1606__SBML_DOT3SBML_DOT__peg_._655

160. aminopeptidase, EC 3.4.13.18
   H2O + L-alanylglycine <=> Glycine + L-Alanine  (cytosol)
   Genes: 1606__SBML_DOT3SBML_DOT__peg_._655

161. Gly-Try aminopeptidase, EC 3.4.11.2
   H2O + Gly-Tyr <=> Glycine + L-Tyrosine  (cytosol)
   Genes: 1606__SBML_DOT3SBML_DOT__peg_._655

162. aminopeptidase, EC 3.4.13.18
   H2O + Gly-Gln <=> Glycine + L-Glutamine  (cytosol)
   Genes: 1606__SBML_DOT3SBML_DOT__peg_._655

163. Gly-Cys aminopeptidase, EC 3.4.11.2
   H2O + Gly-Cys <=> Glycine + L-Cysteine  (cytosol)
   Genes: 1606__SBML_DOT3SBML_DOT__peg_._655

164. methionyl aminopeptidase
   H2O + gly-glu-L <=> L-Glutamate + Glycine  (cytosol)
   Genes: 1606__SBML_DOT3SBML_DOT__peg_._655

165. 10-Formyltetrahydrofolate:L-glutamate ligase (ADP-forming), EC 6.3.2.12, 6.3.2.17
   ATP + L-Glutamate + 10-Formyltetrahydrofolate => ADP + Phosphate + H+ + 10-Formyl-THF-L-glutamate  (cytosol)
   Genes: 1606__SBML_DOT3SBML_DOT__peg_._314 and 1606__SBML_DOT3SBML_DOT__peg_._314

166. methionyl aminopeptidase
   H2O + ala-L-glu-L <=> L-Glutamate + L-Alanine  (cytosol)
   Genes: 1606__SBML_DOT3SBML_DOT__peg_._655

167. 4-Hydroxy-L-glutamate:2-oxoglutarate aminotransferase, EC 2.6.1.23
   2-Oxoglutarate + 4-Hydroxy-L-glutamate <=> L-Glutamate + 4-Hydroxy-2-oxoglutarate  (cytosol)
   Genes: 1606__SBML_DOT3SBML_DOT__peg_._49

168. ATP:L-glutamate 1-phosphotransferase, EC 2.7.2.13
   ATP + L-Glutamate + H+ <=> ADP + L-Glutamyl 1-phosphate  (cytosol)
   Genes: 1606__SBML_DOT3SBML_DOT__peg_._1076

169. methionyl aminopeptidase
   H2O + ala-L-Thr-L <=> L-Alanine + L-Threonine  (cytosol)
   Genes: 1606__SBML_DOT3SBML_DOT__peg_._655

170. aminopeptidase, EC 3.4.13.18
   H2O + Ala-Gln <=> L-Alanine + L-Glutamine  (cytosol)
   Genes: 1606__SBML_DOT3SBML_DOT__peg_._655

171. aminopeptidase, EC 3.4.13.18
   H2O + ala-L-asp-L <=> L-Alanine + L-Aspartate  (cytosol)
   Genes: 1606__SBML_DOT3SBML_DOT__peg_._655

172. aminopeptidase, EC 3.4.13.18
   H2O + Ala-His <=> L-Alanine + L-Histidine  (cytosol)
   Genes: 1606__SBML_DOT3SBML_DOT__peg_._655

173. methionyl aminopeptidase
   H2O + H+ + met-L-ala-L <=> L-Alanine + L-Methionine  (cytosol)
   Genes: 1606__SBML_DOT3SBML_DOT__peg_._655

174. aminopeptidase, EC 3.4.13.18
   H2O + Gly-Met <=> Glycine + L-Methionine  (cytosol)
   Genes: 1606__SBML_DOT3SBML_DOT__peg_._655

175. Gly-Leu aminopeptidase, EC 3.4.11.2
   H2O + Gly-Leu <=> Glycine + L-Leucine  (cytosol)
   Genes: 1606__SBML_DOT3SBML_DOT__peg_._655

176. Glycodeoxycholate amidohydrolase, EC 3.5.1.24
   H2O + Glycodeoxycholate <=> Glycine + Deoxycholate  (cytosol)
   Genes: 1606__SBML_DOT3SBML_DOT__peg_._563 or 1606__SBML_DOT3SBML_DOT__peg_._785

177. methionyl aminopeptidase
   H2O + gly-asn-L <=> Glycine + L-Asparagine  (cytosol)
   Genes: 1606__SBML_DOT3SBML_DOT__peg_._655

178. Taurodeoxycholate amidohydrolase, EC 3.5.1.24
   H2O + Taurodeoxycholate <=> Taurine + Deoxycholate  (cytosol)
   Genes: 1606__SBML_DOT3SBML_DOT__peg_._563 or 1606__SBML_DOT3SBML_DOT__peg_._785

179. thiazole phosphate synthesis
   ATP + L-Tyrosine + L-Cysteine + 1-deoxy-D-xylulose5-phosphate => H2O + CO2 + PPi + AMP + L-Alanine + 2 H+ + 4-Methyl-5--2-phosphoethyl-thiazole + 4-Hydroxy-benzylalcohol  (cytosol)
   Genes: 1606__SBML_DOT3SBML_DOT__peg_._901

180. ATP:D-ribose-5-phosphate 1-phosphotransferase, EC 2.7.1.18
   ATP + H+ + ribose-5-phosphate <=> ADP + Ribose 1,5-bisphosphate  (cytosol)
   Genes: 1606__SBML_DOT3SBML_DOT__peg_._615

181. isohexadecanoyl-phosphatidate cytidylyltransferase, EC 2.7.7.41
   CTP + 1,2-diisohexadecanoyl-sn-glycerol 3-phosphate <=> PPi + H+ + CDP-1,2-diisohexadecanoylglycerol  (cytosol)
   Genes: 1606__SBML_DOT3SBML_DOT__peg_._1410

182. rxn03463, EC 2.4.99.8
   CMP-N-acetylneuraminate + GT1a <=> CMP + H+ + GQ1  (cytosol)
   Genes: 1606__SBML_DOT3SBML_DOT__peg_._691

183. Lactose galactohydrolase, EC 3.2.1.108, 3.2.1.23
   H2O + LACT <=> D-Glucose + Galactose  (cytosol)
   Genes: 1606__SBML_DOT3SBML_DOT__peg_._674 or 1606__SBML_DOT3SBML_DOT__peg_._674

184. D-glucose aldose-ketose-isomerase, EC 5.3.1.5
   D-Glucose <=> D-Fructose  (cytosol)
   Genes: 1606__SBML_DOT3SBML_DOT__peg_._1234

185. ATP:D-fructose 6-phosphotransferase, EC 2.7.1.1, 2.7.1.4
   ATP + D-Fructose <=> ADP + H+ + D-fructose-6-phosphate  (cytosol)
   Genes: 1606__SBML_DOT3SBML_DOT__peg_._1132

186. ITP:D-fructose-6-phosphate 1-phosphotransferase, EC 2.7.1.11
   ITP + D-fructose-6-phosphate <=> H+ + IDP + D-fructose-1,6-bisphosphate  (cytosol)
   Genes: 1606__SBML_DOT3SBML_DOT__peg_._1322 or 1606__SBML_DOT3SBML_DOT__peg_._360

187. UTP:D-fructose-6-phosphate 1-phosphotransferase, EC 2.7.1.11
   UTP + D-fructose-6-phosphate <=> UDP + H+ + D-fructose-1,6-bisphosphate  (cytosol)
   Genes: 1606__SBML_DOT3SBML_DOT__peg_._1322 or 1606__SBML_DOT3SBML_DOT__peg_._360

188. ADP:D-fructose-6-phosphate 1-phosphotransferase, EC 2.7.1.146
   ADP + D-fructose-6-phosphate <=> AMP + 2 H+ + D-fructose-1,6-bisphosphate  (cytosol)
   Genes: 1606__SBML_DOT3SBML_DOT__peg_._1226 or 1606__SBML_DOT3SBML_DOT__peg_._1496

189. CTP:D-fructose-6-phosphate 1-phosphotransferase, EC 2.7.1.11
   CTP + D-fructose-6-phosphate <=> H+ + CDP + D-fructose-1,6-bisphosphate  (cytosol)
   Genes: 1606__SBML_DOT3SBML_DOT__peg_._1322 or 1606__SBML_DOT3SBML_DOT__peg_._360

190. D-mannose-6-phosphate aldose-ketose-isomerase, EC 5.3.1.8
   D-mannose-6-phosphate <=> D-fructose-6-phosphate  (cytosol)
   Genes: 1606__SBML_DOT3SBML_DOT__peg_._277

191. D-glucose-6-phosphate aldose-ketose-isomerase, EC 5.3.1.9
   D-glucose-6-phosphate <=> D-fructose-6-phosphate  (cytosol)
   Genes: 1606__SBML_DOT3SBML_DOT__peg_._1234

192. Gal-beta1->3GalNAc-beta1->4Gal-beta1->4Glc-beta1->1'Cer galactohydrolase, EC 3.2.1.23
   H2O + GA1 <=> Galactose + GA2  (cytosol)
   Genes: 1606__SBML_DOT3SBML_DOT__peg_._674

193. ATP:nucleoside-phosphate phosphotransferase, EC 2.7.4.4
   ATP + Nucleoside phosphate <=> ADP + NDP  (cytosol)
   Genes: 1606__SBML_DOT3SBML_DOT__peg_._1376

194. myristoyl-lipoteichoic acid synthesis (n=24), unlinked, D-alanine substituted
   24 ATP + 24 D-Alanine + Myristoyllipoteichoic acid (n=24), linked, unsubstituted => 24 PPi + 24 AMP + 50 H+ + Myristoyllipoteichoic acid (n=24), linked, D-alanine substituted  (cytosol)
   Genes: 1606__SBML_DOT3SBML_DOT__peg_._1361

195. CDP-diacylglycerol synthetase (n-C14:1), EC 2.7.7.41
   CTP + 1,2-ditetradec-7-enoyl-sn-glycerol 3-phosphate <=> PPi + H+ + CDP-1,2-ditetradec-7-enoylglycerol  (cytosol)
   Genes: 1606__SBML_DOT3SBML_DOT__peg_._1410

196. rxn03185, EC 2.4.99.8
   CMP-N-acetylneuraminate + GD1a <=> CMP + H+ + GT1b  (cytosol)
   Genes: 1606__SBML_DOT3SBML_DOT__peg_._691

197. 2-Aryl-2-methylmalonate carboxy-lyase, EC 4.1.1.76
   H+ + 2-Aryl-2-methylmalonate <=> CO2 + 2-Arylpropionate  (cytosol)
   Genes: 1606__SBML_DOT3SBML_DOT__peg_._515

198. ATP:sedoheptulose 1-phosphotransferase, EC 2.7.1.3
   ATP + Volemulose <=> ADP + Sedoheptulose 1-phosphate  (cytosol)
   Genes: 1606__SBML_DOT3SBML_DOT__peg_._660

199. reduced-riboflavin:NAD+ oxidoreductase, EC 1.5.1.30, 1.5.1.41
   NADH + 2 H+ + Riboflavin <=> NAD + Reduced riboflavin  (cytosol)
   Genes: 1606__SBML_DOT3SBML_DOT__peg_._688

200. NAD kinase (dTTP), EC 2.7.1.23
   NAD + TTP <=> NADP + H+ + dTDP  (cytosol)
   Genes: 1606__SBML_DOT3SBML_DOT__peg_._348

201. methionyl aminopeptidase
   H2O + gly-pro-L => Glycine + L-Proline  (cytosol)
   Genes: 1606__SBML_DOT3SBML_DOT__peg_._655

202. isotetradecanoyl-phosphatidate cytidylyltransferase, EC 2.7.7.41
   CTP + 1,2-diisotetradecanoyl-sn-glycerol 3-phosphate <=> PPi + H+ + CDP-1,2-diisotetradecanoylglycerol  (cytosol)
   Genes: 1606__SBML_DOT3SBML_DOT__peg_._1410

203. lactate oxidation, EC 1.1.2.3
   L-Lactate + Ubiquinone-8 => Pyruvate + Ubiquinol-8  (cytosol)
   Genes: 1606__SBML_DOT3SBML_DOT__peg_._145

204. Biuret amidohydrolase, EC 3.5.1.84
   H2O + H+ + Biuret <=> CO2 + NH3 + Urea  (cytosol)
   Genes: 1606__SBML_DOT3SBML_DOT__peg_._911 or 1606__SBML_DOT3SBML_DOT__peg_._954

205. isopentadecanoyl-lipoteichoic acid synthesis (n=24), unlinked, D-alanine substituted
   24 ATP + 24 D-Alanine + Isopentadecanoyllipoteichoic acid (n=24), linked, unsubstituted => 24 PPi + 24 AMP + 48 H+ + Isopentadecanoyllipoteichoic acid (n=24), linked, D-alanine substituted  (cytosol)
   Genes: 1606__SBML_DOT3SBML_DOT__peg_._1361

206. 14-methyl-trans-pentadec-2-enoyl-ACP:NAD+ oxidoreductase (A-specific), EC 1.3.1.0
   NADH + H+ + 14-methyl-trans-pentadec-2-enoyl-ACP => NAD + 14-methyl-pentadecanoyl-ACP  (cytosol)
   Genes: 1606__SBML_DOT3SBML_DOT__peg_._256

207. Undecaprenyl-diphospho-N-acetylmuramoyl-(N-acetylglucosamine)-, EC 6.3.1.2
   ATP + NH3 + Undecaprenyl-diphospho-N-acetylmuramoyl-(N-acetylglucosamine)-L-alanyl-D-glutamyl-L-lysyl-D-alanyl-D-alanine => ADP + Phosphate + H+ + Undecaprenyl-diphospho-N-acetylmuramoyl-(N-acetylglucosamine)-L-alanyl-D-glutaminyl-L-lysyl-D-alanyl-D-alanine  (cytosol)
   Genes: 1606__SBML_DOT3SBML_DOT__peg_._1375

208. 10-methyl-trans-undec-2-enoyl-ACP:NAD+ oxidoreductase (A-specific), EC 1.3.1.0
   NADH + H+ + 10-methyl-trans-undec-2-enoyl-ACP => NAD + 10-methyl-undecanoyl-ACP  (cytosol)
   Genes: 1606__SBML_DOT3SBML_DOT__peg_._256

209. 10-methyl-undecanoyl-ACP:malonyl-[acyl-carrier-protein] C-acyltransferase (decarboxylating), EC 2.3.1.0
   Malonyl-acyl-carrierprotein- + 10-methyl-undecanoyl-ACP => CO2 + ACP + 12-methyl-3-oxo-tridecanoyl-ACP  (cytosol)
   Genes: (1606__SBML_DOT3SBML_DOT__peg_._1141 or 1606__SBML_DOT3SBML_DOT__peg_._246) and 1606__SBML_DOT3SBML_DOT__peg_._250

210. 6-methyl-trans-hept-2-enoyl-ACP:NAD+ oxidoreductase (A-specific), EC 1.3.1.0
   NADH + H+ + 6-methyl-trans-hept-2-enoyl-ACP => NAD + 6-methyl-heptanoyl-ACP  (cytosol)
   Genes: 1606__SBML_DOT3SBML_DOT__peg_._256

211. 6-methyl-heptanoyl-ACP:malonyl-[acyl-carrier-protein] C-acyltransferase (decarboxylating), EC 2.3.1.0
   Malonyl-acyl-carrierprotein- + 6-methyl-heptanoyl-ACP => CO2 + ACP + 8-methyl-3-oxo-nonanoyl-ACP  (cytosol)
   Genes: (1606__SBML_DOT3SBML_DOT__peg_._1141 or 1606__SBML_DOT3SBML_DOT__peg_._246) and 1606__SBML_DOT3SBML_DOT__peg_._250

212. guanylate kinase (GMP:dATP)
   H+ + dATP + GMP <=> GDP + dADP  (cytosol)
   Genes: 1606__SBML_DOT3SBML_DOT__peg_._1376

213. RNA transcription
   => RNA transcription  (cytosol)
   Genes: (1606__SBML_DOT3SBML_DOT__peg_._855 or 1606__SBML_DOT3SBML_DOT__peg_._856) and 1606__SBML_DOT3SBML_DOT__peg_._1191 and 1606__SBML_DOT3SBML_DOT__peg_._1199 and 1606__SBML_DOT3SBML_DOT__peg_._1200 and 1606__SBML_DOT3SBML_DOT__peg_._1392 and 1606__SBML_DOT3SBML_DOT__peg_._1425 and 1606__SBML_DOT3SBML_DOT__peg_._453 and 1606__SBML_DOT3SBML_DOT__peg_._454 and 1606__SBML_DOT3SBML_DOT__peg_._79

214. Lysophospholipase L1 (2-acylglycerophosphotidate, n-C14:1) (periplasm), EC 3.1.1.5
   H2O + 1-tetradec-7-enoyl-sn-glycerol 3-phosphate => 2 H+ + Glycerol-3-phosphate + tetradecenoate  (cytosol)
   Genes: 1606__SBML_DOT3SBML_DOT__peg_._326

215. CDP-diacylglycerol synthetase (n-C12:0), EC 2.7.7.41
   CTP + 1,2-didodecanoyl-sn-glycerol 3-phosphate <=> PPi + H+ + CDP-1,2-didodecanoylglycerol  (cytosol)
   Genes: 1606__SBML_DOT3SBML_DOT__peg_._1410

216. alpha-D-Hexose 1-phosphate 1,6-phosphomutase, EC 5.4.2.2
   alpha-D-Hexose 1-phosphate <=> alpha-D-Hexose 6-phosphate  (cytosol)
   Genes: 1606__SBML_DOT3SBML_DOT__peg_._139

217. isotetradecanoyl-lipoteichoic acid synthesis (n=24), unlinked, D-alanine substituted
   24 ATP + 24 D-Alanine + Isotetradecanoyllipoteichoic acid (n=24), linked, unsubstituted => 24 PPi + 24 AMP + 48 H+ + Isotetradecanoyllipoteichoic acid (n=24), linked, D-alanine substituted  (cytosol)
   Genes: 1606__SBML_DOT3SBML_DOT__peg_._1361

218. aminopeptidase, EC 3.4.13.18
   H2O + Ala-Leu => L-Alanine + L-Leucine  (cytosol)
   Genes: 1606__SBML_DOT3SBML_DOT__peg_._655

219. Protein biosynthesis
   => Protein biosynthesis  (cytosol)
   Genes: (1606__SBML_DOT3SBML_DOT__peg_._1156 or 1606__SBML_DOT3SBML_DOT__peg_._1366) and (1606__SBML_DOT3SBML_DOT__peg_._1284 or 1606__SBML_DOT3SBML_DOT__peg_._133) and 1606__SBML_DOT3SBML_DOT__peg_._1073 and 1606__SBML_DOT3SBML_DOT__peg_._1074 and 1606__SBML_DOT3SBML_DOT__peg_._1151 and 1606__SBML_DOT3SBML_DOT__peg_._1152 and 1606__SBML_DOT3SBML_DOT__peg_._1162 and 1606__SBML_DOT3SBML_DOT__peg_._1163 and 1606__SBML_DOT3SBML_DOT__peg_._1165 and 1606__SBML_DOT3SBML_DOT__peg_._1166 and 1606__SBML_DOT3SBML_DOT__peg_._1167 and 1606__SBML_DOT3SBML_DOT__peg_._1168 and 1606__SBML_DOT3SBML_DOT__peg_._1169 and 1606__SBML_DOT3SBML_DOT__peg_._1170 and 1606__SBML_DOT3SBML_DOT__peg_._1171 and 1606__SBML_DOT3SBML_DOT__peg_._1172 and 1606__SBML_DOT3SBML_DOT__peg_._1173 and 1606__SBML_DOT3SBML_DOT__peg_._1174 and 1606__SBML_DOT3SBML_DOT__peg_._1175 and 1606__SBML_DOT3SBML_DOT__peg_._1176 and 1606__SBML_DOT3SBML_DOT__peg_._1177 and 1606__SBML_DOT3SBML_DOT__peg_._1178 and 1606__SBML_DOT3SBML_DOT__peg_._1179 and 1606__SBML_DOT3SBML_DOT__peg_._1180 and 1606__SBML_DOT3SBML_DOT__peg_._1181 and 1606__SBML_DOT3SBML_DOT__peg_._1182 and 1606__SBML_DOT3SBML_DOT__peg_._1183 and 1606__SBML_DOT3SBML_DOT__peg_._1184 and 1606__SBML_DOT3SBML_DOT__peg_._1188 and 1606__SBML_DOT3SBML_DOT__peg_._1189 and 1606__SBML_DOT3SBML_DOT__peg_._1190 and 1606__SBML_DOT3SBML_DOT__peg_._1192 and 1606__SBML_DOT3SBML_DOT__peg_._1204 and 1606__SBML_DOT3SBML_DOT__peg_._1205 and 1606__SBML_DOT3SBML_DOT__peg_._1310 and 1606__SBML_DOT3SBML_DOT__peg_._1331 and 1606__SBML_DOT3SBML_DOT__peg_._1333 and 1606__SBML_DOT3SBML_DOT__peg_._1334 and 1606__SBML_DOT3SBML_DOT__peg_._1343 and 1606__SBML_DOT3SBML_DOT__peg_._1380 and 1606__SBML_DOT3SBML_DOT__peg_._1386 and 1606__SBML_DOT3SBML_DOT__peg_._1397 and 1606__SBML_DOT3SBML_DOT__peg_._1401 and 1606__SBML_DOT3SBML_DOT__peg_._1506 and 1606__SBML_DOT3SBML_DOT__peg_._170 and 1606__SBML_DOT3SBML_DOT__peg_._214 and 1606__SBML_DOT3SBML_DOT__peg_._219 and 1606__SBML_DOT3SBML_DOT__peg_._26 and 1606__SBML_DOT3SBML_DOT__peg_._261 and 1606__SBML_DOT3SBML_DOT__peg_._308 and 1606__SBML_DOT3SBML_DOT__peg_._31 and 1606__SBML_DOT3SBML_DOT__peg_._313 and 1606__SBML_DOT3SBML_DOT__peg_._325 and 1606__SBML_DOT3SBML_DOT__peg_._363 and 1606__SBML_DOT3SBML_DOT__peg_._568 and 1606__SBML_DOT3SBML_DOT__peg_._569 and 1606__SBML_DOT3SBML_DOT__peg_._570 and 1606__SBML_DOT3SBML_DOT__peg_._701 and 1606__SBML_DOT3SBML_DOT__peg_._721 and 1606__SBML_DOT3SBML_DOT__peg_._764 and 1606__SBML_DOT3SBML_DOT__peg_._765 and 1606__SBML_DOT3SBML_DOT__peg_._786 and 1606__SBML_DOT3SBML_DOT__peg_._787 and 1606__SBML_DOT3SBML_DOT__peg_._8 and 1606__SBML_DOT3SBML_DOT__peg_._852 and 1606__SBML_DOT3SBML_DOT__peg_._853 and 1606__SBML_DOT3SBML_DOT__peg_._88 and 1606__SBML_DOT3SBML_DOT__peg_._897 and 1606__SBML_DOT3SBML_DOT__peg_._90 and 1606__SBML_DOT3SBML_DOT__peg_._924 and 1606__SBML_DOT3SBML_DOT__peg_._925 and 1606__SBML_DOT3SBML_DOT__peg_._942 and 1606__SBML_DOT3SBML_DOT__peg_._944

220. CDP-diacylglycerol synthetase (n-C16:1), EC 2.7.7.41
   CTP + 1,2-dihexadec-9-enoyl-sn-glycerol 3-phosphate <=> PPi + H+ + CDP-1,2-dihexadec-9-enoylglycerol  (cytosol)
   Genes: 1606__SBML_DOT3SBML_DOT__peg_._1410

221. anteisopentadecanoyl-phosphatidate cytidylyltransferase, EC 2.7.7.41
   CTP + 1,2-dianteisopentadecanoyl-sn-glycerol 3-phosphate <=> PPi + H+ + CDP-1,2-dianteisopentadecanoylglycerol  (cytosol)
   Genes: 1606__SBML_DOT3SBML_DOT__peg_._1410

222. Lysophospholipase L2 (2-acylglycerophosphoglycerol, n-C14:1), EC 3.1.1.5
   H2O + 2-Acyl-sn-glycero-3-phosphoglycerol tetradec-7-enoyl => H+ + Glycerophosphoglycerol + tetradecenoate  (cytosol)
   Genes: 1606__SBML_DOT3SBML_DOT__peg_._326

223. palmitoyl-lipoteichoic acid synthesis (n=24), unlinked, D-alanine substituted
   24 ATP + 24 D-Alanine + Palmitoyllipoteichoic acid (n=24), linked, unsubstituted => 24 PPi + 24 AMP + 48 H+ + Palmitoyllipoteichoic acid (n=24), linked, D-alanine substituted  (cytosol)
   Genes: 1606__SBML_DOT3SBML_DOT__peg_._1361

224. isohexadecanoyl-lipoteichoic acid synthesis (n=24), unlinked, D-alanine substituted
   24 ATP + 24 D-Alanine + Isohexadecanoyllipoteichoic acid (n=24), linked, unsubstituted => 24 PPi + 24 AMP + 48 H+ + Isohexadecanoyllipoteichoic acid (n=24), linked, D-alanine substituted  (cytosol)
   Genes: 1606__SBML_DOT3SBML_DOT__peg_._1361

225. UDPglucosamine 4-epimerase, EC 5.1.3.16
   UDP-glucosamine <=> UDP-galactosamine  (cytosol)
   Genes: 1606__SBML_DOT3SBML_DOT__peg_._390 or 1606__SBML_DOT3SBML_DOT__peg_._522 or 1606__SBML_DOT3SBML_DOT__peg_._524 or 1606__SBML_DOT3SBML_DOT__peg_._53 or 1606__SBML_DOT3SBML_DOT__peg_._673

226. Arbutin 6-phosphate glucohydrolase, EC 3.2.1.86
   H2O + Arbutin-6P <=> D-glucose-6-phosphate + Quinol  (cytosol)
   Genes: 1606__SBML_DOT3SBML_DOT__peg_._101 or 1606__SBML_DOT3SBML_DOT__peg_._482

227. O-Acylcarnitine acylhydrolase, EC 3.1.1.28
   H2O + O-Acylcarnitine <=> Carboxylic acid + H+ + Carnitine  (cytosol)
   Genes: 1606__SBML_DOT3SBML_DOT__peg_._345

228. rxn07056, EC 3.5.1.1, 3.5.1.12, 3.5.1.19
   H2O + Amide <=> NH3 + Carboxylic acid  (cytosol)
   Genes: 1606__SBML_DOT3SBML_DOT__peg_._966

229. 6-phospho-beta-glucosidase
   H2O + Salicin-6P => D-glucose-6-phosphate + Saligenin  (cytosol)
   Genes: 1606__SBML_DOT3SBML_DOT__peg_._101 or 1606__SBML_DOT3SBML_DOT__peg_._482

230. citrate oxaloacetate-lyase (forming acetate from the pro-S carboxymethyl group of citrate), EC 4.1.3.6
   Citrate <=> Acetate + Oxaloacetate  (cytosol)
   Genes: 1606__SBML_DOT3SBML_DOT__peg_._1474 or 1606__SBML_DOT3SBML_DOT__peg_._1475 or 1606__SBML_DOT3SBML_DOT__peg_._1473

231. 3-Oxooctodecanoyl-ACP:malonyl-[acyl-carrier-protein] C-acyltransferase (decarboxylating), EC 2.3.1.0
   hexadecanoyl-acp + Malonyl-acyl-carrierprotein- => CO2 + ACP + 3-Oxooctodecanoyl-ACP  (cytosol)
   Genes: (1606__SBML_DOT3SBML_DOT__peg_._1141 or 1606__SBML_DOT3SBML_DOT__peg_._246) and 1606__SBML_DOT3SBML_DOT__peg_._250

232. rxn04132
   H2O + 5-Hydroxyisourate => CO2 + H+ + (R)-Allantoin  (cytosol)

233. anteisopentadecanoyl-lipoteichoic acid synthesis (n=24), unlinked, D-alanine substituted
   24 ATP + 24 D-Alanine + Anteisopentadecanoyllipoteichoic acid (n=24), linked, unsubstituted => 24 PPi + 24 AMP + 47 H+ + Anteisopentadecanoyllipoteichoic acid (n=24), linked, D-alanine substituted  (cytosol)
   Genes: 1606__SBML_DOT3SBML_DOT__peg_._1361

234. Lysophospholipase L2 (2-acylglycerophosphoethanolamine, n-C14:1), EC 3.1.1.5
   H2O + 2-Acyl-sn-glycero-3-phosphoethanolamine tetradec-7-enoyl => H+ + Glycerophosphoethanolamine + tetradecenoate  (cytosol)
   Genes: 1606__SBML_DOT3SBML_DOT__peg_._326

235. ATP:protein-L-histidine N(pi)-phosphotransferase, EC 2.7.13.1
   ATP + Protein histidine <=> ADP + H+ + Protein N-pros-phosphohistidine  (cytosol)
   Genes: 1606__SBML_DOT3SBML_DOT__peg_._1266 or 1606__SBML_DOT3SBML_DOT__peg_._1456 or 1606__SBML_DOT3SBML_DOT__peg_._472

236. CDP-diacylglycerol synthetase (n-C18:1), EC 2.7.7.41
   CTP + 1,2-dioctadec-11-enoyl-sn-glycerol 3-phosphate <=> PPi + H+ + CDP-1,2-dioctadec-11-enoylglycerol  (cytosol)
   Genes: 1606__SBML_DOT3SBML_DOT__peg_._1410

237. rxn06750, EC 2.4.99.8
   CMP-N-acetylneuraminate + GM2 <=> CMP + H+ + GD2  (cytosol)
   Genes: 1606__SBML_DOT3SBML_DOT__peg_._691

238. malonate carboxy-lyase (biotin-independent/biotin-dependent), EC 4.1.1.88, 4.1.1.89
   H+ + Malonate => CO2 + Acetate  (cytosol)
   Genes: (1606__SBML_DOT3SBML_DOT__peg_._208 or 1606__SBML_DOT3SBML_DOT__peg_._579) and 1606__SBML_DOT3SBML_DOT__peg_._580 and 1606__SBML_DOT3SBML_DOT__peg_._581 and 1606__SBML_DOT3SBML_DOT__peg_._581

239. CDP-diacylglycerol synthetase (n-C16:0), EC 2.7.7.41
   CTP + 1,2-dihexadecanoyl-sn-glycerol 3-phosphate <=> PPi + H+ + CDP-1,2-dihexadecanoylglycerol  (cytosol)
   Genes: 1606__SBML_DOT3SBML_DOT__peg_._1410

240. 4-methyl-trans-pent-2-enoyl-ACP:NAD+ oxidoreductase (A-specific), EC 1.3.1.0
   NADH + H+ + 4-methyl-trans-pent-2-enoyl-ACP => NAD + 4-methyl-pentanoyl-ACP  (cytosol)
   Genes: 1606__SBML_DOT3SBML_DOT__peg_._256

241. 4-methyl-pentanoyl-ACP:malonyl-[acyl-carrier-protein] C-acyltransferase (decarboxylating), EC 2.3.1.0
   Malonyl-acyl-carrierprotein- + 4-methyl-pentanoyl-ACP => CO2 + ACP + 6-methyl-3-oxo-heptanoyl-ACP  (cytosol)
   Genes: (1606__SBML_DOT3SBML_DOT__peg_._1141 or 1606__SBML_DOT3SBML_DOT__peg_._246) and 1606__SBML_DOT3SBML_DOT__peg_._250

242. 2-oxo-acid carboxy-lyase (aldehyde-forming), EC 4.1.1.1
   H+ + 2-Oxo acid <=> CO2 + RCHO  (cytosol)
   Genes: 1606__SBML_DOT3SBML_DOT__peg_._100 or 1606__SBML_DOT3SBML_DOT__peg_._1478

243. 12-methyl-trans-tridec-2-enoyl-ACP:NAD+ oxidoreductase (A-specific), EC 1.3.1.0
   NADH + H+ + 12-methyl-trans-tridec-2-enoyl-ACP => NAD + 12-methyl-tridecanoyl-ACP  (cytosol)
   Genes: 1606__SBML_DOT3SBML_DOT__peg_._256

244. 12-methyl-tridecanoyl-ACP:malonyl-[acyl-carrier-protein] C-acyltransferase (decarboxylating), EC 2.3.1.0
   Malonyl-acyl-carrierprotein- + 12-methyl-tridecanoyl-ACP => CO2 + ACP + 14-methyl-3-oxo-pentadecanoyl-ACP  (cytosol)
   Genes: (1606__SBML_DOT3SBML_DOT__peg_._1141 or 1606__SBML_DOT3SBML_DOT__peg_._246) and 1606__SBML_DOT3SBML_DOT__peg_._250

245. [Protein]-L-serine epimerase, EC 5.1.1.16
   Protein serine <=> [Protein]-D-serine  (cytosol)
   Genes: 1606__SBML_DOT3SBML_DOT__peg_._861

246. ADP:D-ribose-5-phosphate adenylyltransferase, EC 2.7.7.35
   ADP + ribose-5-phosphate <=> Phosphate + ADPribose  (cytosol)
   Genes: 1606__SBML_DOT3SBML_DOT__peg_._1484 or 1606__SBML_DOT3SBML_DOT__peg_._403

247. CMP-N-acetylneuraminate:alpha-N-acetylneuraminyl-2,3-beta-D-galactoside alpha-2,8-N-acetylneuraminyltransferase, EC 2.4.99.8
   CMP-N-acetylneuraminate + alpha-N-Acetylneuraminyl-2,3-beta-D-galactosyl-R <=> CMP + H+ + alpha-N-Acetylneuraminyl-2,8-alpha-N-acetylneuraminyl-2,3-beta-D- galactosyl-R  (cytosol)
   Genes: 1606__SBML_DOT3SBML_DOT__peg_._691

248. Lysophospholipase L1 (2-acylglycerophosphoethanolamine, n-C18:0) (periplasm), EC 3.1.1.5
   H2O + H+ + L-2-Lysophosphatidylethanolamine => Glycerophosphoethanolamine + ocdca  (cytosol)
   Genes: 1606__SBML_DOT3SBML_DOT__peg_._326

249. S-Methyl-3-phospho-1-thio-D-glycerate phosphohydrolase, EC 3.1.3.14
   H2O + S-Methyl-3-phospho-1-thio-D-glycerate <=> Phosphate + H+ + S-Methyl-1-thio-D-glycerate  (cytosol)
   Genes: 1606__SBML_DOT3SBML_DOT__peg_._51

250. Lysolecithin 2,3-acylmutase, EC 5.4.1.1
   3-Lysolecithin <=> 2-Lysolecithin  (cytosol)
   Genes: 1606__SBML_DOT3SBML_DOT__peg_._1243 or 1606__SBML_DOT3SBML_DOT__peg_._632

251. isopentadecanoyl-phosphatidate cytidylyltransferase, EC 2.7.7.41
   CTP + 1,2-diisopentadecanoyl-sn-glycerol 3-phosphate <=> PPi + H+ + CDP-1,2-diisopentadecanoylglycerol  (cytosol)
   Genes: 1606__SBML_DOT3SBML_DOT__peg_._1410

252. Dihydrolipoamide:NAD+ oxidoreductase, EC 1.8.1.4
   NAD + Dihydrolipoamide <=> NADH + H+ + Lipoamide  (cytosol)
   Genes: 1606__SBML_DOT3SBML_DOT__peg_._1405

253. Lysophospholipase L2 (2-acylglycerophosphotidate, n-C14:1), EC 3.1.1.5
   H2O + 2-tetradec-7-enoyl-sn-glycerol 3-phosphate => 2 H+ + Glycerol-3-phosphate + tetradecenoate  (cytosol)
   Genes: 1606__SBML_DOT3SBML_DOT__peg_._326

254. 6-phospho-beta-D-glucosyl-(1->4)-D-glucose 6-phosphoglucohydrolase, EC 3.2.1.86
   H2O + cellobiose 6-phoshate => D-Glucose + D-glucose-6-phosphate  (cytosol)
   Genes: (1606__SBML_DOT3SBML_DOT__peg_._101 or 1606__SBML_DOT3SBML_DOT__peg_._482) or (1606__SBML_DOT3SBML_DOT__peg_._101 or 1606__SBML_DOT3SBML_DOT__peg_._482)

255. 8-methyl-trans-non-2-enoyl-ACP:NAD+ oxidoreductase (A-specific), EC 1.3.1.0
   NADH + H+ + 8-methyl-trans-non-2-enoyl-ACP => NAD + 8-methyl-nonanoyl-ACP  (cytosol)
   Genes: 1606__SBML_DOT3SBML_DOT__peg_._256

256. 8-methyl-nonanoyl-ACP:malonyl-[acyl-carrier-protein] C-acyltransferase (decarboxylating), EC 2.3.1.0
   Malonyl-acyl-carrierprotein- + 8-methyl-nonanoyl-ACP => CO2 + ACP + 10-methyl-3-oxo-undecanoyl-ACP  (cytosol)
   Genes: (1606__SBML_DOT3SBML_DOT__peg_._1141 or 1606__SBML_DOT3SBML_DOT__peg_._246) and 1606__SBML_DOT3SBML_DOT__peg_._250

257. Undecaprenyl-diphospho-N-acetylmuramoyl-(N-acetylglucosamine)-, EC 6.3.1.2
   ATP + NH3 + Undecaprenyl-diphospho-N-acetylmuramoyl--N-acetylglucosamine-L-ala-D-glu-meso-2-6-diaminopimeloyl-D-ala-D-ala => ADP + Phosphate + H+ + Undecaprenyl-diphospho-N-acetylmuramoyl-(N-acetylglucosamine)-L-alanyl-D-glutaminyl-meso-2,6-diaminopimeloyl-D-alanyl-D-alanine  (cytosol)
   Genes: 1606__SBML_DOT3SBML_DOT__peg_._1375

258. adenylate kinase (Inorganic triphosphate)
   AMP + Triphosphate <=> ADP + PPi  (cytosol)
   Genes: 1606__SBML_DOT3SBML_DOT__peg_._1186 or 1606__SBML_DOT3SBML_DOT__peg_._71

259. rxn04133
   H2O + 5-Hydroxyisourate => CO2 + H+ + Allantoin  (cytosol)

260. hydrogen peroxide reductase (thioredoxin), EC 1.11.1.-
   H2O2 + trdrd => 2 H2O + trdox  (cytosol)
   Genes: Thioredoxin

261. trans-Octodec-2-enoyl-ACP:NAD+ oxidoreductase (A-specific), EC 1.3.1.0
   NADH + H+ + trans-Octodec-2-enoyl-ACP => NAD + Octodecanoyl-ACP  (cytosol)
   Genes: 1606__SBML_DOT3SBML_DOT__peg_._256

262. rxn06759, EC 2.4.99.8
   CMP-N-acetylneuraminate + GM1 <=> CMP + H+ + GD1b  (cytosol)
   Genes: 1606__SBML_DOT3SBML_DOT__peg_._691

263. CDP-diacylglycerol synthetase (n-C14:0), EC 2.7.7.41
   CTP + 1,2-ditetradecanoyl-sn-glycerol 3-phosphate <=> PPi + H+ + CDP-1,2-ditetradecanoylglycerol  (cytosol)
   Genes: 1606__SBML_DOT3SBML_DOT__peg_._1410

264. 2-dehydropantoate formaldehyde-lyase (3-methyl-2-oxobutanoate-forming), EC 2.1.2.11, 4.1.2.12
   2-Dehydropantoate <=> Formaldehyde + 3-Methyl-2-oxobutanoate  (cytosol)
   Genes: 1606__SBML_DOT3SBML_DOT__peg_._739

265. Squalene epoxidase, endoplasmic reticular (NAD)
   H2O + NAD + Squalene 2,3-oxide => NADH + O2 + H+ + Supraene  (cytosol)

266. 2-octaprenyl-6-methoxyphenol hydroxylase
   O2 + 2-Octaprenyl-6-methoxyphenol => H2O + 2-Octaprenyl-6-methoxy-1,4-benzoquinone  (cytosol)

267. cob(II)yrinic acid a,c-diamide reductase
   NAD + H+ + 2 Cob(I)yrinate diamide => NADH + 2 Cob(II)yrinate diamide  (cytosol)

268. TECA4S
   H2O + 30 UDP-glucose + 30 UDP-N-acetyl-D-galactosamine => 30 UDP + 30 H+ + 30 UMP + tcam  (cytosol)

269. CDP-glycerol:poly(glycerophosphate) glycerophosphotransferase, EC 2.7.8.12
   45 CDPglycerol + N-Acetyl-beta-D-mannosaminyl-1,4-N-acetyl-D- glucosaminyldiphosphoundecaprenol => 45 CMP + 45 H+ + Prenol-45n teichoic acid  (cytosol)

270. D-alanine-poly(phosphoribitol) ligase, EC 6.1.1.13
   45 ATP + 45 D-Alanine + Prenol-45n teichoic acid => 45 PPi + 45 AMP + 90 H+ + Prenol-45n teichoic acid-alanine substituted  (cytosol)
   Genes: 1606__SBML_DOT3SBML_DOT__peg_._1358 and 1606__SBML_DOT3SBML_DOT__peg_._1359 and 1606__SBML_DOT3SBML_DOT__peg_._1361

271. Poly(glycerol-phosphate) alpha-glucosyltransferase, EC 2.4.1.52
   45 UDP-glucose + Prenol-45n teichoic acid => 45 UDP + Prenol-45n teichoic acid-glucose substituted  (cytosol)

272. 2-octaprenylphenol hydroxylase
   O2 + 2 2-Octaprenylphenol => 2 2-Octaprenyl-6-hydroxyphenol  (cytosol)

273. Adenosine 3',5'-bisphosphate 3'-phosphohydrolase, EC 3.1.3.7
   H2O + Adenosine 3-5-bisphosphate => Phosphate + AMP  (cytosol)

274. trans-hexaprenyltranstransferase, EC 2.5.1.-, 2.5.1.30
   Isopentenyldiphosphate + all-trans-Hexaprenyl diphosphate => PPi + H+ + all-trans-Heptaprenyl diphosphate  (cytosol)

275. rxn12008, EC 2.5.1.-
   Isopentenyldiphosphate + all-trans-Heptaprenyl diphosphate => PPi + H+ + Farnesylfarnesylgeraniol  (cytosol)

276. biotin-carboxyl-carrier-protein:carbon-dioxide ligase (ADP-forming), EC 6.3.4.14
   ATP + H2CO3 + Holo-[carboxylase] <=> ADP + Phosphate + H+ + Carboxybiotin-carboxyl-carrier protein  (cytosol)
   Genes: 1606__SBML_DOT3SBML_DOT__peg_._251 and 1606__SBML_DOT3SBML_DOT__peg_._253 and 1606__SBML_DOT3SBML_DOT__peg_._496

277. Acetyl-CoA:carbon-dioxide ligase (ADP-forming), EC 6.4.1.2
   Acetyl-CoA + Carboxybiotin-carboxyl-carrier protein => Malonyl-CoA + Holo-[carboxylase]  (cytosol)
   Genes: 1606__SBML_DOT3SBML_DOT__peg_._254 and 1606__SBML_DOT3SBML_DOT__peg_._255

278. L-Lactate dehydrogenase (menaquinone), EC 1.1.2.3
   L-Lactate + Menaquinone 8 => Pyruvate + Menaquinol 8  (cytosol)
   Genes: 1606__SBML_DOT3SBML_DOT__peg_._145

279. S-adenosylmethione:2-demethylmenaquinone methyltransferase
   S-Adenosyl-L-methionine + 2-Demethylmenaquinone 8 => S-Adenosyl-homocysteine + H+ + Menaquinone 8  (cytosol)

280. Cobalt-precorrin-2 C(20)-methyltransferase, EC 2.1.1.151
   S-Adenosyl-homocysteine + Cobalt-precorrin 3 => S-Adenosyl-L-methionine + 2 H+ + Cobalt-precorrin 2  (cytosol)

281. precorrin-5 C1-methyltransferase, EC 2.1.1.-
   S-Adenosyl-homocysteine + H+ + Acetaldehyde + Cobalt-precorrin 6 => H2O + S-Adenosyl-L-methionine + Cobalt-precorrin 5  (cytosol)

282. S-adenosylmethione:2-demthylmenaquinone methyltransferase (menaquinone 7)
   S-Adenosyl-homocysteine + H+ + Menaquinone 7 => S-Adenosyl-L-methionine + 2dmmq7  (cytosol)

283. 1,4-dihydroxy-2-naphthoate octaprenyltransferase
   NADH + CO2 + PPi + H+ + 2dmmq7 => NAD + 1-4-Dihydroxy-2-naphthoate + all-trans-Heptaprenyl diphosphate  (cytosol)

284. precorrin-6Y C5,15-methyltransferase (decarboxylating), EC 2.1.1.132
   CO2 + 2 S-Adenosyl-homocysteine + H+ + Cobalt-precorrin 8 => 2 S-Adenosyl-L-methionine + Cobalt-precorrin 6B  (cytosol)